Drug metabolism - other enzymes in Owenweeksia hongkongensis (strain DSM 17368 / JCM 12287 / NRRL B-23963)
Subsystem of Path2Models BMID000000140844, a genome-scale metabolic model of Owenweeksia hongkongensis (strain DSM 17368 / JCM 12287 / NRRL B-23963). It holds 1 reaction and 1 gene.
The model assigns no subsystems; reactions are grouped by the KEGG pathway of their KEGG reaction, so a group may be only a fragment of its pathway. Arrows are two-way because the pipeline did not curate directions.

reaction | equation | compartment | EC | gene rule | PMID
MNXR7696_i: S-Adenosyl-L-methionine:thiopurine S-methyltransferase | H(+) + 6-methylthiopurine + S-adenosyl-L-homocysteine <-> purine-6-thiol + S-adenosyl-L-methionine | intracellular | 2.1.1.67 | MetaCyc_GHWV_784_MONOMER | -